CoA synthesis in Ruminococcus bromii L2-63
Subsystem of AGORA 1.03 Ruminococcus bromii L2-63, a genome-scale metabolic model of Ruminococcus bromii L2-63. It holds 9 reactions and 4 genes.

- apoprotein + CoA → acyl carrier protein + H+ + adenosine 3,5-bismonophosphate(4-) in the cytosol. acyl-carrier protein synthase (EC 2.7.8.7), no gene assigned.
- 3-methyl-2-oxobutanoate + H2O + 5,10-Methylenetetrahydrofolate → 2-Dehydropantoate + 5,6,7,8-Tetrahydrofolate in the cytosol. 3-methyl-2-oxobutanoate hydroxymethyltransferase (EC 2.1.2.11), no gene assigned.
- 2-Dehydropantoate + H+ + NADPH ⇌ NADP+ + (R)-Pantoate in the cytosol. 2 dehydropantoate 2 reductase, encoded by 657321.5.peg.2016.
- beta-alanine + ATP + (R)-Pantoate → AMP + H+ + (R)-Pantothenate + Diphosphate in the cytosol. pantothenate synthase (EC 6.3.2.1), no gene assigned.
- ATP + (R)-Pantothenate → D-4-Phosphopantothenate + ADP + H+ in the cytosol. Pantothenate Kinase (EC 2.7.1.33), encoded by 657321.5.peg.1252.
- D-4-Phosphopantothenate + ATP + L-cysteine → N-((R)-4-Phosphopantothenoyl)-L-cysteine + AMP + H+ + Diphosphate in the cytosol. Phosphopantothenate-Cysteine Ligase (EC 6.3.2, 6.3.2.5), no gene assigned.
- N-((R)-4-Phosphopantothenoyl)-L-cysteine + H+ → CO2 + Pantetheine 4-phosphate in the cytosol. Phosphopantothenoylcysteine Decarboxylase (EC 4.1.1.36), no gene assigned.
- ATP + H+ + Pantetheine 4-phosphate → Dephospho-CoA + Diphosphate in the cytosol. Phosphopantetheine Adenylyltransferase (Ec 2.7.7.3), encoded by 657321.5.peg.1937.
- ATP + Dephospho-CoA → ADP + CoA + H+ in the cytosol. Dephospho Coenzyme A Kinase (EC 2.7.1.24), encoded by 657321.5.peg.1274.